Lysine degradation in Sphaerochaeta pleomorpha (strain ATCC BAA-1885 / DSM 22778 / Grapes)
Subsystem of Path2Models BMID000000141182, a genome-scale metabolic model of Sphaerochaeta pleomorpha (strain ATCC BAA-1885 / DSM 22778 / Grapes). It holds 1 reaction and 1 gene.
The model assigns no subsystems; reactions are grouped by the KEGG pathway of their KEGG reaction, so a group may be only a fragment of its pathway. Arrows are two-way because the pipeline did not curate directions.

reaction | equation | compartment | EC | gene rule | PMID
MNXR341_i: Acetyl-CoA:acetyl-CoA C-acetyltransferase | CoA + acetoacetyl-CoA(4-) <-> 2 acetyl-CoA(4-) | intracellular | 2.3.1.16, 2.3.1.9 | SpiGrapes_0204 | -